Pathway: Metabolic pathways - Niveibacterium microcysteis (part 8 of 8)
KEGG pathway niv01100
Organism: Niveibacterium microcysteis (Prokaryotes > Bacteria > Betaproteobacteria > Niveibacterium)
Genes are placed on KEGG's reference pathway by orthology. The organism may not use every step.

[Further reactions]
sn-Glycerol 3-phosphate <=> Glycerone phosphate. sn-Glycerol 3-phosphate + NADP+ <=> Glycerone phosphate + NADPH + H+ (R00844, EC 1.1.1.94). Catalysed by glycerol-3-phosphate dehydrogenase (NAD(P)+): JY500_06580.
sn-Glycerol 3-phosphate <=> Glycerol. ATP + Glycerol <=> ADP + sn-Glycerol 3-phosphate (R00847, EC 2.7.1.30). Catalysed by glycerol kinase: glpK (JY500_09605).
sn-Glycerol 3-phosphate <=> Glycerone phosphate. sn-Glycerol 3-phosphate + FAD <=> Glycerone phosphate + FADH2 (R00848, EC 1.1.5.3). Catalysed by glycerol-3-phosphate dehydrogenase: JY500_03790, glpD (JY500_09600).
sn-Glycerol 3-phosphate <=> 1-Acyl-sn-glycerol 3-phosphate. Acyl phosphate + sn-Glycerol 3-phosphate <=> 1-Acyl-sn-glycerol 3-phosphate + Orthophosphate (R12241, EC 2.3.1.275). Catalysed by acyl phosphate:glycerol-3-phosphate acyltransferase: plsY (JY500_17360).
Acylglycerone phosphate <=> O-Alkylglycerone phosphate. Acylglycerone phosphate + Long-chain alcohol <=> O-Alkylglycerone phosphate + Long-chain acid anion (R04311, EC 2.5.1.26). Catalysed by alkyldihydroxyacetonephosphate synthase: JY500_03785.
1-Organyl-2-lyso-sn-glycero-3-phosphocholine <=> 1-Radyl-2-acyl-sn-glycero-3-phosphocholine. 1-Radyl-2-acyl-sn-glycero-3-phosphocholine + H2O <=> 1-Organyl-2-lyso-sn-glycero-3-phosphocholine + Carboxylate (R07387, EC 3.1.1.4). Catalysed by phospholipase A1/A2: JY500_03995.
1,2-Diacyl-sn-glycerol <=> Phosphatidate. ATP + 1,2-Diacyl-sn-glycerol <=> ADP + Phosphatidate (R02240, EC 2.7.1.107). Catalysed by diacylglycerol kinase (ATP): JY500_04030.
1,2-Diacyl-sn-glycerol <=> 1,2-Diacyl-3-alpha-D-glucosyl-sn-glycerol. UDP-glucose + 1,2-Diacyl-sn-glycerol <=> UDP + 1,2-Diacyl-3-alpha-D-glucosyl-sn-glycerol (R10850, EC 2.4.1.337). Catalysed by 1,2-diacylglycerol 3-alpha-glucosyltransferase: JY500_04035.
Pectate <=> 4-(4-Deoxy-alpha-D-gluc-4-enuronosyl)-D-galacturonate. Pectate <=> 4-(4-Deoxy-alpha-D-gluc-4-enuronosyl)-D-galacturonate + Pectate (R02361, EC 4.2.2.2). Catalysed by pectate lyase: JY500_20520.
CDP-diacylglycerol <=> Phosphatidylglycerophosphate. CDP-diacylglycerol + sn-Glycerol 3-phosphate <=> CMP + Phosphatidylglycerophosphate (R01801, EC 2.7.8.5). Catalysed by CDP-diacylglycerol---glycerol-3-phosphate 3-phosphatidyltransferase: pgsA (JY500_14840).
Phosphatidylglycerophosphate <=> Phosphatidylglycerol. Phosphatidylglycerophosphate + H2O <=> Phosphatidylglycerol + Orthophosphate (R02029, EC 3.1.3.27). Catalysed by phosphatidylglycerophosphatase A: JY500_02075.
Cardiolipin <=> Phosphatidylglycerol. 2 Phosphatidylglycerol <=> Cardiolipin + Glycerol (R07390, EC 2.7.8.-). Catalysed by cardiolipin synthase A/B: cls (JY500_14215), clsB (JY500_17825).
Cardiolipin <=> Phosphatidylglycerol. Phosphatidylglycerol + Phosphatidylethanolamine <=> Cardiolipin + Ethanolamine (R11062, EC 2.7.8.-). Catalysed by cardiolipin synthase C: JY500_21785.
D-Glucose 6-phosphate <=> D-Glucose. ATP + D-Glucose <=> ADP + D-Glucose 6-phosphate (R00299, EC 2.7.1.2). Catalysed by glucokinase: JY500_09365, JY500_09430.
D-Glucose 6-phosphate <=> D-Fructose 6-phosphate (R00771, EC 5.3.1.9). Catalysed by glucose-6-phosphate isomerase: pgi.
Cys-Gly <=> Glycine + L-Cysteine. Cys-Gly + H2O <=> L-Cysteine + Glycine (R00899, EC 3.4.11.1, 3.4.11.2, 3.4.13.-). Catalysed by leucyl aminopeptidase: JY500_06805; aminopeptidase N: pepN (JY500_02560); dipeptidase D: JY500_16505.
Glutathione <=> R-S-Glutathione. RX + Glutathione <=> Halide + R-S-Glutathione (R03522, EC 2.5.1.18). Catalysed by glutathione S-transferase: JY500_01050, JY500_01790, yfcF (JY500_03230), JY500_05425, gstA (JY500_13745), JY500_15665, JY500_20080, JY500_20380, JY500_21385.
R-S-Cysteinylglycine <=> S-Substituted L-cysteine. R-S-Cysteinylglycine + H2O <=> S-Substituted L-cysteine + Glycine (R04951, EC 3.4.11.1, 3.4.11.2, 3.4.13.-). Catalysed by leucyl aminopeptidase: JY500_06805; aminopeptidase N: pepN; dipeptidase D: JY500_16505.
Glutathione disulfide <=> Glutathione. Hydrogen peroxide + 2 Glutathione <=> Glutathione disulfide + 2 H2O (R00274, EC 1.11.1.9). Catalysed by glutathione peroxidase: JY500_04825, JY500_07935, JY500_11505.
L-Fuculose 1-phosphate <=> Glycerone phosphate. L-Fuculose 1-phosphate <=> Glycerone phosphate + (S)-Lactaldehyde (R02262, EC 4.1.2.17). Catalysed by L-fuculose-phosphate aldolase: JY500_16290.
Nitroalkane <=> Nitrite. Ethylnitronate + Oxygen + Reduced FMN <=> Acetaldehyde + Nitrite + FMN + H2O (R00025, EC 1.13.12.16). Catalysed by nitronate monooxygenase: JY500_11000, JY500_20350.
4-Hydroxy-2-oxoglutarate <=> Glyoxylate. 4-Hydroxy-2-oxoglutarate <=> Pyruvate + Glyoxylate (R00470, EC 4.1.3.42). Catalysed by 2-dehydro-3-deoxyphosphogluconate aldolase / (4S)-4-hydroxy-2-oxoglutarate aldolase: eda.
L-Asparagine <=> L-Aspartate. L-Asparagine + H2O <=> L-Aspartate + Ammonia (R00485, EC 3.5.1.1). Catalysed by L-asparaginase: JY500_17025; L-asparaginase / beta-aspartyl-peptidase: JY500_00405.
Formamide <=> Ammonia. Formamide + H2O <=> Formate + Ammonia (R00524, EC 3.5.1.49). Catalysed by formamidase: JY500_10775.
L-Asparagine <=> L-Aspartate. ATP + L-Aspartate + L-Glutamine + H2O <=> AMP + Diphosphate + L-Asparagine + L-Glutamate (R00578, EC 6.3.5.4). Catalysed by asparagine synthase (glutamine-hydrolysing): asnB (JY500_03080), asnB (JY500_04755), JY500_05750, JY500_05775.
ITP <=> IMP. ITP + H2O <=> IMP + Diphosphate (R00720, EC 3.6.1.66). Catalysed by XTP/dITP diphosphohydrolase: rdgB.
ITP <=> IDP. ATP + IDP <=> ADP + ITP (R00722, EC 2.7.4.6). Catalysed by nucleoside-diphosphate kinase: ndk.
Ethanol <=> Acetaldehyde. Ethanol + NAD+ <=> Acetaldehyde + NADH + H+ (R00754, EC 1.1.1.1). Catalysed by acetaldehyde dehydrogenase / alcohol dehydrogenase: adhE; alcohol dehydrogenase, propanol-preferring: JY500_13390.
D-Ribose <=> D-Ribose 5-phosphate. ATP + D-Ribose <=> ADP + D-Ribose 5-phosphate (R01051, EC 2.7.1.15). Catalysed by ribokinase: rbsK (JY500_14445).
ADP-ribose <=> D-Ribose 5-phosphate. ADP-ribose + H2O <=> AMP + D-Ribose 5-phosphate (R01054, EC 3.6.1.13, 3.6.1.-). Catalysed by ADP-ribose diphosphatase: JY500_01405, JY500_12655.
Butanal <=> Butanoyl-CoA. Butanal + CoA + NAD+ <=> Butanoyl-CoA + NADH + H+ (R01172, EC 1.2.1.10). Catalysed by acetaldehyde dehydrogenase / alcohol dehydrogenase: adhE.
O-Acetyl-L-homoserine <=> L-Homocysteine. O-Acetyl-L-homoserine + Hydrogen sulfide <=> L-Homocysteine + Acetate (R01287, EC 2.5.1.49). Catalysed by O-acetylhomoserine (thiol)-lyase: JY500_01000, JY500_15470.
Acyl-[acyl-carrier protein] <=> trans-2,3-Dehydroacyl-[acyl-carrier protein]. Acyl-[acyl-carrier protein] + NADP+ <=> trans-2,3-Dehydroacyl-[acyl-carrier protein] + NADPH + H+ (R01404, EC 1.3.1.10). Catalysed by enoyl-[acyl-carrier protein] reductase I: fabI.
1,4-beta-D-Xylan <=> D-Xylose. D-Xylose + 1,4-beta-D-Xylan <=> 1,4-beta-D-Xylan + H2O (R01433, EC 3.2.1.37). Catalysed by xylan 1,4-beta-xylosidase: JY500_00915.
D-Xylose <=> D-Xylonolactone. D-Xylose + NAD+ <=> D-Xylonolactone + NADH + H+ (R01429, EC 1.1.1.175). Catalysed by D-xylose 1-dehydrogenase: JY500_07785.
D-Xylose <=> D-Xylulose (R01432, EC 5.3.1.5). Catalysed by xylose isomerase: xylA.
Cob(I)alamin <=> Cobamide coenzyme. ATP + Cob(I)alamin <=> Triphosphate + Cobamide coenzyme (R01492, EC 2.5.1.17). Catalysed by cob(I)alamin adenosyltransferase: JY500_09530.
Deoxycytidine <=> dCMP. dCMP + H2O <=> Deoxycytidine + Orthophosphate (R01664, EC 3.1.3.5). Catalysed by 5'-nucleotidase: JY500_08385, JY500_11585; 5'/3'-nucleotidase: surE.
Pyridoxal <=> Pyridoxamine. Pyridoxamine + H2O + Oxygen <=> Pyridoxal + Ammonia + Hydrogen peroxide (R01710, EC 1.4.3.5). Catalysed by pyridoxamine 5'-phosphate oxidase: pdxH, JY500_16770.
Pyridoxal <=> Pyridoxine. Pyridoxine + Oxygen <=> Pyridoxal + Hydrogen peroxide (R01711, EC 1.4.3.5). Catalysed by pyridoxamine 5'-phosphate oxidase: pdxH, JY500_16770.
(R)-S-Lactoylglutathione <=> (R)-Lactate. (R)-S-Lactoylglutathione + H2O <=> Glutathione + (R)-Lactate (R01736, EC 3.1.2.6). Catalysed by hydroxyacylglutathione hydrolase: gloB (JY500_06175), JY500_20960.
O-Acetyl-L-homoserine <=> L-Homoserine. Acetyl-CoA + L-Homoserine <=> CoA + O-Acetyl-L-homoserine (R01776, EC 2.3.1.31). Catalysed by homoserine O-acetyltransferase/O-succinyltransferase: JY500_01855.
O-Acetyl-L-homoserine <=> L-Homocysteine. O-Acetyl-L-homoserine + Thiosulfate + Thioredoxin + H+ <=> L-Homocysteine + Sulfite + Thioredoxin disulfide + Acetate (R02026). Catalysed by O-acetylhomoserine (thiol)-lyase: JY500_01000, JY500_15470.
Arachidonate <=> Phosphatidylcholine. Phosphatidylcholine + H2O <=> 1-Acyl-sn-glycero-3-phosphocholine + Arachidonate (R01317, EC 3.1.1.4). Catalysed by phospholipase A1/A2: JY500_03995.
Nicotinamide-beta-riboside <=> Nicotinamide D-ribonucleotide. Nicotinamide D-ribonucleotide + H2O <=> Nicotinamide-beta-riboside + Orthophosphate (R02323, EC 3.1.3.5). Catalysed by 5'-nucleotidase: JY500_08385, JY500_11585; 5'/3'-nucleotidase: surE.
Nicotinamide D-ribonucleotide <=> NAD+. NAD+ + H2O <=> AMP + Nicotinamide D-ribonucleotide (R00103, EC 3.6.1.22). Catalysed by NAD+ diphosphatase: nudC.
Nicotinamide D-ribonucleotide <=> NAD+. ATP + Nicotinamide D-ribonucleotide <=> Diphosphate + NAD+ (R00137, EC 2.7.7.18). Catalysed by nicotinate-nucleotide adenylyltransferase: nadD.
Nicotinamide D-ribonucleotide <=> Nicotinate D-ribonucleotide. Nicotinamide D-ribonucleotide + H2O <=> Nicotinate D-ribonucleotide + Ammonia (R02322, EC 3.5.1.42). Catalysed by nicotinamide-nucleotide amidase: pncC (JY500_02080).
Deoxyuridine <=> dUMP. dUMP + H2O <=> Deoxyuridine + Orthophosphate (R02102, EC 3.1.3.5). Catalysed by 5'-nucleotidase: JY500_08385, JY500_11585; 5'/3'-nucleotidase: surE.
(R)-Lactaldehyde <=> Methylglyoxal. (R)-Lactaldehyde + NAD+ <=> Methylglyoxal + NADH + H+ (R02527, EC 1.1.1.79). Catalysed by glyoxylate/hydroxypyruvate reductase: JY500_01400.
(R)-S-Lactoylglutathione <=> Methylglyoxal. (R)-S-Lactoylglutathione <=> Glutathione + Methylglyoxal (R02530, EC 4.4.1.5). Catalysed by lactoylglutathione lyase: JY500_01840, JY500_03220, gloA (JY500_17140).
beta-D-Fructose 6-phosphate <=> alpha-D-Glucose 6-phosphate. alpha-D-Glucose 6-phosphate <=> beta-D-Fructose 6-phosphate (R02740, EC 5.3.1.9). Catalysed by glucose-6-phosphate isomerase: pgi.
2-Deoxy-D-ribose 5-phosphate <=> Deoxyribose. 2-Deoxy-D-ribose 5-phosphate + ADP <=> Deoxyribose + ATP (R02750, EC 2.7.1.15). Catalysed by ribokinase: rbsK.
3-Oxoacyl-[acyl-carrier protein] <=> (3R)-3-Hydroxyacyl-[acyl-carrier protein]. (3R)-3-Hydroxyacyl-[acyl-carrier protein] + NADP+ <=> 3-Oxoacyl-[acyl-carrier protein] + NADPH + H+ (R02767, EC 1.1.1.100). Catalysed by 3-oxoacyl-[acyl-carrier protein] reductase: JY500_12315, fabG, JY500_15995.
(3R)-3-Hydroxyacyl-[acyl-carrier protein] <=> trans-2,3-Dehydroacyl-[acyl-carrier protein]. (3R)-3-Hydroxyacyl-[acyl-carrier protein] <=> trans-2,3-Dehydroacyl-[acyl-carrier protein] + H2O (R10208, EC 4.2.1.59). Catalysed by 3-hydroxyacyl-[acyl-carrier-protein] dehydratase: fabZ.
UDP-N-acetylmuramoyl-L-alanine <=> UDP-N-acetylmuramoyl-L-alanyl-D-glutamate. ATP + UDP-N-acetylmuramoyl-L-alanine + D-Glutamate <=> ADP + Orthophosphate + UDP-N-acetylmuramoyl-L-alanyl-D-glutamate (R02783, EC 6.3.2.9). Catalysed by UDP-N-acetylmuramoylalanine--D-glutamate ligase: murD (JY500_16725).
UDP-N-acetylmuramoyl-L-alanyl-gamma-D-glutamyl-L-lysine <=> UDPMurNAc(oyl-L-Ala-D-gamma-Glu-L-Lys-D-Ala-D-Ala). ATP + UDP-N-acetylmuramoyl-L-alanyl-gamma-D-glutamyl-L-lysine + D-Alanyl-D-alanine <=> ADP + Orthophosphate + UDPMurNAc(oyl-L-Ala-D-gamma-Glu-L-Lys-D-Ala-D-Ala) (R04573, EC 6.3.2.10). Catalysed by UDP-N-acetylmuramoyl-tripeptide--D-alanyl-D-alanine ligase: murF.
UDPMurNAc(oyl-L-Ala-D-gamma-Glu-L-Lys-D-Ala-D-Ala) <=> MurAc(oyl-L-Ala-D-gamma-Glu-L-Lys-D-Ala-D-Ala)-diphospho-undecaprenol. UDPMurNAc(oyl-L-Ala-D-gamma-Glu-L-Lys-D-Ala-D-Ala) + di-trans,poly-cis-Undecaprenyl phosphate <=> UMP + MurAc(oyl-L-Ala-D-gamma-Glu-L-Lys-D-Ala-D-Ala)-diphospho-undecaprenol (R05629, EC 2.7.8.13). Catalysed by phospho-N-acetylmuramoyl-pentapeptide-transferase: JY500_16730.
MurAc(oyl-L-Ala-D-gamma-Glu-L-Lys-D-Ala-D-Ala)-diphospho-undecaprenol <=> Undecaprenyl-diphospho-N-acetylmuramoyl-(N-acetylglucosamine)-L-alanyl-gamma-D-glutamyl-L-lysyl-D-alanyl-D-alanine. MurAc(oyl-L-Ala-D-gamma-Glu-L-Lys-D-Ala-D-Ala)-diphospho-undecaprenol + UDP-N-acetyl-alpha-D-glucosamine <=> Undecaprenyl-diphospho-N-acetylmuramoyl-(N-acetylglucosamine)-L-alanyl-gamma-D-glutamyl-L-lysyl-D-alanyl-D-alanine + UDP (R05662, EC 2.4.1.227). Catalysed by UDP-N-acetylglucosamine--N-acetylmuramyl-(pentapeptide) pyrophosphoryl-undecaprenol N-acetylglucosamine transferase: murG.
XTP <=> Xanthosine 5'-phosphate. XTP + H2O <=> Xanthosine 5'-phosphate + Diphosphate (R02720, EC 3.6.1.66). Catalysed by XTP/dITP diphosphohydrolase: rdgB.
Pantetheine <=> Pantetheine 4'-phosphate. ATP + Pantetheine <=> ADP + Pantetheine 4'-phosphate (R02971, EC 2.7.1.33). Catalysed by type III pantothenate kinase: JY500_17745.
UDP-N-acetylmuramoyl-L-alanine <=> UDP-N-acetylmuramate. ATP + UDP-N-acetylmuramate + L-Alanine <=> ADP + Orthophosphate + UDP-N-acetylmuramoyl-L-alanine (R03193, EC 6.3.2.8). Catalysed by UDP-N-acetylmuramate--alanine ligase: JY500_16710.
2-Carboxy-2,5-dihydro-5-oxofuran-2-acetate <=> 2-Oxo-2,3-dihydrofuran-5-acetate. 2-Carboxy-2,5-dihydro-5-oxofuran-2-acetate <=> 2-Oxo-2,3-dihydrofuran-5-acetate + CO2 (R03470, EC 4.1.1.44). Catalysed by 4-carboxymuconolactone decarboxylase: JY500_16915.
2',3'-Cyclic AMP <=> 3'-AMP. 2',3'-Cyclic AMP + H2O <=> 3'-AMP (R03537, EC 3.1.4.16). Catalysed by 2',3'-cyclic-nucleotide 2'-phosphodiesterase / 3'-nucleotidase: JY500_05185.
3'-AMP <=> Adenosine. 3'-AMP + H2O <=> Adenosine + Orthophosphate (R01562, EC 3.1.3.6). Catalysed by 2',3'-cyclic-nucleotide 2'-phosphodiesterase / 3'-nucleotidase: JY500_05185; 5'/3'-nucleotidase: surE.
2',3'-Cyclic UMP <=> 3'-UMP. 2',3'-Cyclic UMP + H2O <=> 3'-UMP (R03538, EC 3.1.4.16). Catalysed by 2',3'-cyclic-nucleotide 2'-phosphodiesterase / 3'-nucleotidase: JY500_05185.
3'-UMP <=> Uridine. 3'-UMP + H2O <=> Uridine + Orthophosphate (R01877, EC 3.1.3.6). Catalysed by 2',3'-cyclic-nucleotide 2'-phosphodiesterase / 3'-nucleotidase: JY500_05185; 5'/3'-nucleotidase: surE.
Carbamate <=> Carbamoyl phosphate. ATP + Carbamate <=> ADP + Carbamoyl phosphate (R01395, EC 6.3.5.5). Catalysed by carbamoyl-phosphate synthase large subunit: carB; carbamoyl-phosphate synthase small subunit: carA.
L-Selenocysteine <=> L-Alanine + Hydrogen selenide. L-Selenocysteine + Reduced acceptor <=> Hydrogen selenide + L-Alanine + Acceptor (R03599, EC 4.4.1.16). Catalysed by cysteine desulfurase / selenocysteine lyase: JY500_19490.
Hydrogen selenide <=> Selenophosphoric acid. ATP + Hydrogen selenide + H2O <=> AMP + Selenophosphoric acid + Orthophosphate (R03595, EC 2.7.9.3). Catalysed by selenide, water dikinase: selD (JY500_09935).
Linoleate <=> Phosphatidylcholine. Phosphatidylcholine + H2O <=> 1-Acyl-sn-glycero-3-phosphocholine + Linoleate (R07064, EC 3.1.1.4). Catalysed by phospholipase A1/A2: JY500_03995.
Glutaminyl-tRNA <=> L-Glutamine. ATP + L-Glutamine + tRNA(Gln) <=> AMP + Diphosphate + Glutaminyl-tRNA (R03652, EC 6.1.1.18). Catalysed by glutaminyl-tRNA synthetase: JY500_05520.
Phylloquinone <=> Phylloquinol. Phylloquinone + NADH + H+ <=> Phylloquinol + NAD+ (R03816, EC 1.6.5.2). Catalysed by NAD(P)H dehydrogenase (quinone): JY500_00930, JY500_11695; NAD(P)H dehydrogenase (quinone): wrbA; NAD(P)H dehydrogenase (quinone): JY500_00475.
Glutaminyl-tRNA <=> L-Glutamyl-tRNA(Gln). Glutaminyl-tRNA + L-Glutamate + Orthophosphate + ADP <=> L-Glutamyl-tRNA(Gln) + L-Glutamine + ATP + H2O (R03905, EC 6.3.5.7). Catalysed by aspartyl-tRNA(Asn)/glutamyl-tRNA(Gln) amidotransferase subunit A: gatA (JY500_18730); aspartyl-tRNA(Asn)/glutamyl-tRNA(Gln) amidotransferase subunit B: gatB (JY500_18715); aspartyl-tRNA(Asn)/glutamyl-tRNA(Gln) amidotransferase subunit C: gatC (JY500_18740).
2',3'-Cyclic CMP <=> 3'-CMP. 2',3'-Cyclic CMP + H2O <=> 3'-CMP (R03929, EC 3.1.4.16). Catalysed by 2',3'-cyclic-nucleotide 2'-phosphodiesterase / 3'-nucleotidase: JY500_05185.
3'-CMP <=> Cytidine. 3'-CMP + H2O <=> Cytidine + Orthophosphate (R02370, EC 3.1.3.6). Catalysed by 2',3'-cyclic-nucleotide 2'-phosphodiesterase / 3'-nucleotidase: JY500_05185; 5'/3'-nucleotidase: surE.
3-Hydroxyisovaleryl-CoA <=> 3-Methylcrotonyl-CoA. 3-Hydroxyisovaleryl-CoA <=> 3-Methylcrotonyl-CoA + H2O (R04137, EC 4.2.1.17). Catalysed by enoyl-CoA hydratase: JY500_04430; 3-hydroxyacyl-CoA dehydrogenase / enoyl-CoA hydratase / 3-hydroxybutyryl-CoA epimerase: JY500_09475, JY500_16960.
(2S,3S)-3-Hydroxy-2-methylbutanoyl-CoA <=> 2-Methylacetoacetyl-CoA. (2S,3S)-3-Hydroxy-2-methylbutanoyl-CoA + NAD+ <=> 2-Methylacetoacetyl-CoA + NADH + H+ (R04203, EC 1.1.1.35). Catalysed by 3-hydroxyacyl-CoA dehydrogenase / enoyl-CoA hydratase / 3-hydroxybutyryl-CoA epimerase: JY500_09475, JY500_16960.
(2S,3S)-3-Hydroxy-2-methylbutanoyl-CoA <=> 2-Methylbut-2-enoyl-CoA. (2S,3S)-3-Hydroxy-2-methylbutanoyl-CoA <=> 2-Methylbut-2-enoyl-CoA + H2O (R04204, EC 4.2.1.17). Catalysed by enoyl-CoA hydratase: JY500_04430; 3-hydroxyacyl-CoA dehydrogenase / enoyl-CoA hydratase / 3-hydroxybutyryl-CoA epimerase: JY500_09475, JY500_16960.
2-Methylbut-2-enoyl-CoA <=> (S)-2-Methylbutanoyl-CoA. (S)-2-Methylbutanoyl-CoA + Acceptor <=> 2-Methylbut-2-enoyl-CoA + Reduced acceptor (R03172, EC 1.3.8.1). Catalysed by butyryl-CoA dehydrogenase: JY500_01355.
O-1-Alk-1-enyl-2-acyl-sn-glycero-3-phosphoethanolamine <=> 1-Alkenyl-2-acylglycerol. O-1-Alk-1-enyl-2-acyl-sn-glycero-3-phosphoethanolamine + H2O <=> 1-Alkenyl-2-acylglycerol + Ethanolamine phosphate (R07381, EC 3.1.4.3). Catalysed by phospholipase C: JY500_12135.
L-Selenocystathionine <=> Selenohomocysteine. L-Selenocystathionine + H2O <=> Selenohomocysteine + Ammonia + Pyruvate (R04941, EC 4.4.1.13). Catalysed by cysteine-S-conjugate beta-lyase: JY500_02585.
Selenohomocysteine <=> L-Selenomethionine. Selenohomocysteine + 5-Methyltetrahydropteroyltri-L-glutamate <=> L-Selenomethionine + Tetrahydropteroyltri-L-glutamate (R09365, EC 2.1.1.13, 2.1.1.14). Catalysed by 5-methyltetrahydrofolate--homocysteine methyltransferase: metH; 5-methyltetrahydropteroyltriglutamate--homocysteine methyltransferase: metE.
L-Selenomethionine <=> Methaneselenol. L-Selenomethionine + H2O <=> Methaneselenol + Ammonia + 2-Oxobutanoate (R04770, EC 4.4.1.11). Catalysed by methionine-gamma-lyase: JY500_19830.
L-Selenomethionine <=> Selenomethionyl-tRNA(Met). ATP + L-Selenomethionine + tRNA(Met) <=> AMP + Diphosphate + Selenomethionyl-tRNA(Met) (R04773, EC 6.1.1.10). Catalysed by methionyl-tRNA synthetase: metG (JY500_15775).
2',3'-Cyclic GMP <=> Guanosine 3'-phosphate. 2',3'-Cyclic GMP + H2O <=> Guanosine 3'-phosphate (R05135, EC 3.1.4.16). Catalysed by 2',3'-cyclic-nucleotide 2'-phosphodiesterase / 3'-nucleotidase: JY500_05185.
Guanosine 3'-phosphate <=> Guanosine. Guanosine 3'-phosphate + H2O <=> Guanosine + Orthophosphate (R02148, EC 3.1.3.6). Catalysed by 2',3'-cyclic-nucleotide 2'-phosphodiesterase / 3'-nucleotidase: JY500_05185; 5'/3'-nucleotidase: surE.
trans-3-Chloroallyl aldehyde <=> trans-3-Chloro-2-propene-1-ol. trans-3-Chloro-2-propene-1-ol + NAD+ <=> trans-3-Chloroallyl aldehyde + NADH + H+ (R05233, EC 1.1.1.1). Catalysed by acetaldehyde dehydrogenase / alcohol dehydrogenase: adhE; alcohol dehydrogenase, propanol-preferring: JY500_13390.
cis-3-Chloroallyl aldehyde <=> cis-3-Chloro-2-propene-1-ol. cis-3-Chloro-2-propene-1-ol + NAD+ <=> cis-3-Chloroallyl aldehyde + NADH + H+ (R05234, EC 1.1.1.1). Catalysed by acetaldehyde dehydrogenase / alcohol dehydrogenase: adhE; alcohol dehydrogenase, propanol-preferring: JY500_13390.
Chloroacetic acid <=> Glycolate. Chloroacetic acid + H2O <=> Glycolate + Hydrochloric acid (R05287, EC 3.8.1.2). Catalysed by 2-haloacid dehalogenase: JY500_14195.
cis-2-Chloro-4-carboxymethylenebut-2-en-1,4-olide <=> 2-Chloromaleylacetate. cis-2-Chloro-4-carboxymethylenebut-2-en-1,4-olide + H2O <=> 2-Chloromaleylacetate (R05511, EC 3.1.1.45). Catalysed by carboxymethylenebutenolidase: JY500_01260.
Biuret <=> Urea-1-carboxylate. Biuret + H2O <=> Urea-1-carboxylate + Ammonia (R05563, EC 3.5.1.84). Catalysed by biuret amidohydrolase: JY500_10860, JY500_10870.
L-Allothreonine <=> Glycine. L-Allothreonine <=> Glycine + Acetaldehyde (R06171, EC 4.1.2.48). Catalysed by threonine aldolase: JY500_18840.
1-(1-Alkenyl)-sn-glycero-3-phosphoethanolamine <=> O-1-Alk-1-enyl-2-acyl-sn-glycero-3-phosphoethanolamine. O-1-Alk-1-enyl-2-acyl-sn-glycero-3-phosphoethanolamine + H2O <=> 1-(1-Alkenyl)-sn-glycero-3-phosphoethanolamine + Carboxylate (R07379, EC 3.1.1.4). Catalysed by phospholipase A1/A2: JY500_03995.
4-Fluoromuconolactone <=> 2-Maleylacetate. 4-Fluoromuconolactone + H2O <=> 2-Maleylacetate + Hydrofluoric acid (R08121, EC 3.1.1.45). Catalysed by carboxymethylenebutenolidase: JY500_01260.
Linamarin <=> Acetone cyanohydrin. Linamarin + H2O <=> Acetone cyanohydrin + beta-D-Glucose (R10040, EC 3.2.1.21). Catalysed by beta-glucosidase: JY500_05295; beta-glucosidase: JY500_00860, JY500_19310.
(S)-2-Aminobutanoate <=> 2-Oxobutanoate. (S)-2-Aminobutanoate + 2-Oxoglutarate <=> 2-Oxobutanoate + L-Glutamate (R10991, EC 2.6.1.42). Catalysed by branched-chain amino acid aminotransferase: JY500_07150, JY500_14520.
(S)-2-Aminobutanoate <=> gamma-L-Glutamyl-L-2-aminobutyrate. ATP + L-Glutamate + (S)-2-Aminobutanoate <=> ADP + Orthophosphate + gamma-L-Glutamyl-L-2-aminobutyrate (R10993, EC 6.3.2.2). Catalysed by glutamate---cysteine ligase: gshA.
gamma-L-Glutamyl-L-2-aminobutyrate <=> Ophthalmate. ATP + gamma-L-Glutamyl-L-2-aminobutyrate + Glycine <=> ADP + Orthophosphate + Ophthalmate (R10994, EC 6.3.2.3). Catalysed by glutathione synthase: gshB.
Isomaltose <=> D-Glucose. Isomaltose + H2O <=> alpha-D-Glucose + D-Glucose (R01718, EC 3.2.1.10). Catalysed by oligo-1,6-glucosidase: JY500_16430.
H. pylori KDO2-lipid IVA <=> Stearoyl-KDO2-lipid IVA. Octadecanoyl-[acyl-carrier protein] + H. pylori KDO2-lipid IVA <=> Stearoyl-KDO2-lipid IVA + Acyl-carrier protein (R12193, EC 2.3.1.-). Catalysed by Kdo2-lipid IVA lauroyltransferase/acyltransferase: JY500_19935, JY500_19940.
Acyl-[acyl-carrier protein] <=> Acyl phosphate. Acyl-[acyl-carrier protein] + Orthophosphate <=> Acyl phosphate + Acyl-carrier protein (R12240, EC 2.3.1.274). Catalysed by phosphate acyltransferase: plsX (JY500_14950).
Daidzin <=> Daidzein. Daidzin + H2O <=> Daidzein + beta-D-Glucose (R13051, EC 3.2.1.21). Catalysed by beta-glucosidase: JY500_05295; beta-glucosidase: JY500_00860, JY500_19310.
Acyl-[acyl-carrier protein] + Malonyl-[acyl-carrier protein] <=> 3-Oxoacyl-[acyl-carrier protein] + CO2 + Acyl-carrier protein (R02768, EC 2.3.1.179, 2.3.1.41). Catalysed by 3-oxoacyl-[acyl-carrier-protein] synthase I: JY500_10380, JY500_15270, JY500_15345; 3-oxoacyl-[acyl-carrier-protein] synthase II: fabF, JY500_15330.

[Other genes on the map]
ccoN (JY500_08995): cytochrome-c oxidase, cbb3-type subunit I [K00404; EC 7.1.1.9]
ccoO (JY500_09000): cytochrome-c oxidase, cbb3-type subunit II [K00405]
ccoP (JY500_09010): cytochrome-c oxidase, cbb3-type subunit III [K00406]
JY500_09005: cbb3-type cytochrome c oxidase subunit 3 [K00407]
petA (JY500_05025): ubiquinol-cytochrome c reductase iron-sulfur subunit [K00411; EC 7.1.1.8]
JY500_05030: cytochrome bc complex cytochrome b subunit [K00412]
JY500_05035: cytochrome c1 [K00413]
JY500_08690: fatty acid desaturase [K00507; EC 1.14.19.1]
atpB (JY500_01065): F0F1 ATP synthase subunit A [K02108]
JY500_01075: F0F1 ATP synthase subunit B [K02109]
atpE (JY500_01070): F0F1 ATP synthase subunit C [K02110]
JY500_01085: F0F1 ATP synthase subunit alpha [K02111; EC 7.1.2.2, 7.2.2.1]
atpD (JY500_01095): F0F1 ATP synthase subunit beta [K02112; EC 7.1.2.2, 7.2.2.1]
JY500_01080: F0F1 ATP synthase subunit delta [K02113]
JY500_01100: F0F1 ATP synthase subunit epsilon [K02114]
atpG (JY500_01090): F0F1 ATP synthase subunit gamma [K02115]
JY500_02840: cytochrome c oxidase assembly protein [K02258]
ctaD (JY500_02835): cytochrome c oxidase subunit I [K02274; EC 7.1.1.9]
coxB (JY500_02830): cytochrome c oxidase subunit II [K02275; EC 7.1.1.9]
JY500_02850: cytochrome c oxidase subunit 3 [K02276; EC 7.1.1.9]
waaC (JY500_17290): lipopolysaccharide heptosyltransferase I [K02841; EC 2.4.99.23]
waaF (JY500_14530): lipopolysaccharide heptosyltransferase II [K02843; EC 2.4.99.24]
JY500_03095: glycosyltransferase family 4 protein [K02844; EC 2.4.1.-]
rfaQ (JY500_03100): putative lipopolysaccharide heptosyltransferase III [K02849; EC 2.4.99.25]
JY500_16745: penicillin-binding protein 2 [K03587; EC 3.4.16.4]
mtgA (JY500_19810): monofunctional biosynthetic peptidoglycan transglycosylase [K03814; EC 2.4.99.28]
JY500_15445: NAD(P)/FAD-dependent oxidoreductase [K03885; EC 1.6.5.9]
JY500_20330: penicillin-binding protein 1A [K05366; EC 2.4.99.28, 3.4.16.4]
JY500_20650: transglycosylase domain-containing protein [K05366; EC 2.4.99.28, 3.4.16.4]
pbpC (JY500_02740): penicillin-binding protein 1C [K05367; EC 2.4.99.28]
JY500_20390: transglycosylase domain-containing protein [K05367; EC 2.4.99.28]
mrdA (JY500_18760): penicillin-binding protein 2 [K05515; EC 3.4.16.4]
JY500_18795: D-alanyl-D-alanine carboxypeptidase [K07258; EC 3.4.16.4]
dacB (JY500_03900): D-alanyl-D-alanine carboxypeptidase/D-alanyl-D-alanine-endopeptidase [K07259; EC 3.4.16.4, 3.4.21.-]
JY500_02300: c-type cytochrome [K08738]
JY500_02615: c-type cytochrome [K08738]
JY500_16025: cache domain-containing protein [K08738]
JY500_17600: cytochrome c family protein [K08738]
JY500_19120: c-type cytochrome [K08738]
JY500_00790: SCP2 sterol-binding domain-containing protein [K24843]

[Modules complete in this genome]
Valine/isoleucine biosynthesis, pyruvate => valine / 2-oxobutanoate => isoleucine (M00019)
Cysteine biosynthesis, serine => cysteine (M00021)
Shikimate pathway, phosphoenolpyruvate + erythrose-4P => chorismate (M00022)
Tryptophan biosynthesis, chorismate => tryptophan (M00023)
Phenylalanine biosynthesis, chorismate => phenylpyruvate => phenylalanine (M00024)
Tyrosine biosynthesis, chorismate => HPP => tyrosine (M00025)
Tetrahydrofolate biosynthesis, GTP => THF (M00126)
Fumarate reductase, prokaryotes (M00150)
Histidine biosynthesis, PRPP => histidine (M00026)
Ornithine biosynthesis, glutamate => ornithine (M00028)
De novo purine biosynthesis, PRPP + glutamine => IMP (M00048)
Adenine ribonucleotide biosynthesis, IMP => ADP,ATP (M00049)
Guanine ribonucleotide biosynthesis, IMP => GDP,GTP (M00050)
Pyrimidine ribonucleotide biosynthesis, UMP => UDP/UTP,CDP/CTP (M00052)
Cytochrome c oxidase, cbb3-type (M00156)
Deoxyribonucleotide biosynthesis, ADP/GDP/CDP/UDP => dATP/dGTP/dCTP/dUTP (M00053)
beta-Oxidation, acyl-CoA synthesis (M00086)
Polyamine biosynthesis, arginine => agmatine => putrescine => spermidine (M00133)
CMP-KDO biosynthesis, ribulose-5P => CMP-KDO (M00063)
ADP-LDmanHep biosynthesis, sedoheptulose-7P => ADP-LDmanHep (M00064)
Tyrosine degradation, tyrosine => homogentisate (M00044)
Histidine degradation, histidine => N-formiminoglutamate => glutamate (M00045)
NADH:quinone oxidoreductase, prokaryotes (M00144)
Succinate dehydrogenase, prokaryotes (M00149)
Citrate cycle, first carbon oxidation, oxaloacetate => 2-oxoglutarate (M00010)
Citrate cycle, second carbon oxidation, 2-oxoglutarate => oxaloacetate (M00011)
Glyoxylate cycle (M00012)
Glycolysis, core module involving three-carbon compounds (M00002)
Gluconeogenesis, oxaloacetate => fructose-6P (M00003)
Pentose phosphate pathway (Pentose phosphate cycle) (M00004)
PRPP biosynthesis, ribose-5P => PRPP (M00005)
Pentose phosphate pathway, oxidative phase, glucose-6P => ribulose-5P (M00006)
Glycolysis (Embden-Meyerhof pathway), glucose => pyruvate (M00001)
NAD biosynthesis, aspartate => quinolinate => NAD (M00115)
Ubiquinone biosynthesis, prokaryotes, chorismate (+ polyprenyl-PP) => ubiquinol (M00117)
Glutathione biosynthesis, glutamate => glutathione (M00118)
Pentose phosphate pathway, non-oxidative phase, fructose-6P => ribose-5P (M00007)
Entner-Doudoroff pathway, glucose-6P => glyceraldehyde-3P + pyruvate (M00008)
Citrate cycle (TCA cycle, Krebs cycle) (M00009)
Proline biosynthesis, glutamate => proline (M00015)
Lysine biosynthesis, succinyl-DAP pathway, aspartate => lysine (M00016)
Threonine biosynthesis, aspartate => homoserine => threonine (M00018)
Coenzyme A biosynthesis, pantothenate => CoA (M00120)
Heme biosynthesis, plants and bacteria, glutamate => heme (M00121)
Cobalamin biosynthesis, cobyrinate a,c-diamide => cobalamin (M00122)
Biotin biosynthesis, pimeloyl-ACP/CoA => biotin (M00123)
Denitrification, nitrate => nitrogen (M00529)
Cytochrome bc1 complex respiratory unit (M00151)
Cytochrome c oxidase, prokaryotes (M00155)
UDP-Glc biosynthesis, Glc => UDP-Glc (M00549)
Galactonate degradation, De Ley-Doudoroff pathway, galactonate => glycerate-3P (M00552)
Glycine cleavage system (M00621)
Galactose degradation, Leloir pathway, galactose => alpha-D-glucose-1P (M00632)
Assimilatory nitrate reduction, nitrate => ammonia (M00531)
UDP-Gal biosynthesis, Gal => UDP-Gal (M00554)
Isoleucine biosynthesis, threonine => 2-oxobutanoate => isoleucine (M00570)
Pimeloyl-ACP biosynthesis, BioC-BioH pathway, malonyl-ACP => pimeloyl-ACP (M00572)
F-type ATPase, prokaryotes and chloroplasts (M00157)
Phosphate acetyltransferase-acetate kinase pathway, acetyl-CoA => acetate (M00579)
Leucine biosynthesis, 2-oxoisovalerate => 2-oxoisocaproate (M00432)
Fatty acid biosynthesis, initiation (M00082)
Fatty acid biosynthesis, elongation (M00083)
CAM (Crassulacean acid metabolism), dark (M00168)
Pyruvate oxidation, pyruvate => acetyl-CoA (M00307)
beta-Oxidation (M00087)
Phosphatidylethanolamine (PE) biosynthesis, PA => PS => PE (M00093)
CAM (Crassulacean acid metabolism), light (M00169)
Nitrogen fixation, nitrogen => ammonia (M00175)
Arginine biosynthesis, ornithine => arginine (M00844)
Glycogen degradation, glycogen => glucose-6P (M00855)
dTDP-L-Rha biosynthesis, Glc-1P => dTDP-L-Rha (M00793)
Glycogen biosynthesis, glucose-1P => glycogen/starch (M00854)
Arginine succinyltransferase pathway, arginine => glutamate (M00879)
Lipoic acid biosynthesis, plants and bacteria, octanoyl-ACP => dihydrolipoyl-E2/H (M00881)
Molybdenum cofactor biosynthesis, GTP => molybdenum cofactor (M00880)
Pyrimidine deoxyribonucleotide biosynthesis, UDP => dTTP (M00938)
Proline degradation, proline => glutamate (M00970)
Guanine ribonucleotide degradation, GMP => Urate (M00959)
UDP-GlcNAc biosynthesis, prokaryotes, Fru-6P => UDP-GlcNAc (M00909)
Adenine ribonucleotide degradation, AMP => Urate (M00958)
Ubiquinone biosynthesis, O2-independent, prokaryotes, chorismate (+ polyprenyl-PP) => ubiquinol (M00989)
UDP-MurNAc biosynthesis, Fru-6P => UDP-MurNAc (M00995)
PreQ1 biosynthesis, GTP => 7-Aminomethyl-7-deazaguanine (M00988)
UDP-GlcA/GalA biosynthesis, UDP-Glc => UDP-GlcA => UDP-GalA (M00999)
UDP-MurNAc biosynthesis, anhMurNAc => UDP-MurNAc (M00996)
GDP-Man biosynthesis, Fru-6P => GDP-Man (M01000)

[Related pathways]
Glycolysis / Gluconeogenesis; Citrate cycle (TCA cycle); Pentose phosphate pathway; Pentose and glucuronate interconversions; Fructose and mannose metabolism; Galactose metabolism; Ascorbate and aldarate metabolism; Fatty acid biosynthesis; Fatty acid degradation; Mycolic acid biosynthesis; Ubiquinone and other terpenoid-quinone biosynthesis; Oxidative phosphorylation; Arginine biosynthesis; Purine metabolism; Pyrimidine metabolism; Alanine, aspartate and glutamate metabolism; Glycine, serine and threonine metabolism; Monobactam biosynthesis; Cysteine and methionine metabolism; Valine, leucine and isoleucine degradation; Valine, leucine and isoleucine biosynthesis; Lysine biosynthesis; Lysine degradation; Arginine and proline metabolism; Carbapenem biosynthesis; Histidine metabolism; Tyrosine metabolism; Phenylalanine metabolism; Chlorocyclohexane and chlorobenzene degradation; Benzoate degradation; Fluorobenzoate degradation; Tryptophan metabolism; Phenylalanine, tyrosine and tryptophan biosynthesis; Novobiocin biosynthesis; Phenazine biosynthesis; beta-Alanine metabolism; Taurine and hypotaurine metabolism; Selenocompound metabolism; Cyanoamino acid metabolism; D-Amino acid metabolism; Glutathione metabolism; Starch and sucrose metabolism; Amino sugar and nucleotide sugar metabolism; Streptomycin biosynthesis; Polyketide sugar unit biosynthesis; Acarbose and validamycin biosynthesis; Lipopolysaccharide biosynthesis; O-Antigen nucleotide sugar biosynthesis; O-Antigen repeat unit biosynthesis; Exopolysaccharide biosynthesis; Peptidoglycan biosynthesis; Teichoic acid biosynthesis; Glycerolipid metabolism; Inositol phosphate metabolism; Glycerophospholipid metabolism; Ether lipid metabolism; alpha-Linolenic acid metabolism; Pyruvate metabolism; Toluene degradation; Chloroalkane and chloroalkene degradation; Naphthalene degradation; Aminobenzoate degradation; Glyoxylate and dicarboxylate metabolism; Nitrotoluene degradation; Propanoate metabolism; Styrene degradation; Butanoate metabolism; C5-Branched dibasic acid metabolism; One carbon pool by folate; Methane metabolism; Carbon fixation by Calvin cycle; Other carbon fixation pathways; Thiamine metabolism; Riboflavin metabolism; Vitamin B6 metabolism; Nicotinate and nicotinamide metabolism; Pantothenate and CoA biosynthesis; Biotin metabolism; Lipoic acid metabolism; Folate biosynthesis; Atrazine degradation; Porphyrin metabolism; Terpenoid backbone biosynthesis; Carotenoid biosynthesis; Pinene, camphor and geraniol degradation; Nitrogen metabolism; Sulfur metabolism; Caprolactam degradation; Degradation of flavonoids; Biosynthesis of various plant secondary metabolites; Biosynthesis of unsaturated fatty acids
